folatepolyglutamylationI in an organism or community that the file does not name
Subsystem of PlantCoreMetabolism v1.3.0 (cropsinsilico/tissue-specific-FBA-models), a genome-scale metabolic model of an organism or community that the file does not name. It holds 4 reactions and 22 genes.

reaction | equation | compartment | EC | gene rule | PMID
FORMATETHFLIG-RXN:Formate--tetrahydrofolate ligase | 0.4 H+ [compartment p1] + 0.9 ATP [compartment p1] + 0.1 aATP [compartment p1] + Tetrahydrofolate [compartment p1] + Formate [compartment p1] => 0.7 Pi [c1] + 0.8 ADP [compartment p1] + 10-FORMYL-THF [compartment p1] + 0.3 aPi [c1] + 0.2 aADP [compartment p1] | several | 6.3.4.3 | Glyma.20G243700 or Glyma.20G243700 or Glyma.10G112700 or Glyma.10G293800 or Glyma.10G112700 or Glyma.20G243700 or Glyma.10G293800 or Glyma.10G293800 or Glyma.10G112700 | -
GLYOHMETRANS-RXN:NIL | L-Serine + Tetrahydrofolate <=> Glycine + H2O + METHYLENE-THF | c1 | 2.1.2.1 | Glyma.15G090000 or Glyma.15G089900 or Glyma.08G187800 or Glyma.12G170300 or Glyma.13G222300 or Glyma.04G254300 or Glyma.12G159200 or Glyma.09G202000 or Glyma.08G274400 or Glyma.16G108100 or Glyma.14G184500 or Glyma.06G107800 or Glyma.02G217100 or Glyma.13G084900 or Glyma.18G150000 or Glyma.13G077700 or Glyma.03G112900 or Glyma.05G152100 or Glyma.08G108900 | -
GLYOHMETRANS-RXN:NIL | L-Serine + Tetrahydrofolate <=> METHYLENE-THF + Glycine + H2O | m1 | 2.1.2.1 | Glyma.15G090000 or Glyma.15G089900 or Glyma.08G187800 or Glyma.12G170300 or Glyma.13G222300 or Glyma.04G254300 or Glyma.12G159200 or Glyma.09G202000 or Glyma.08G274400 or Glyma.16G108100 or Glyma.14G184500 or Glyma.06G107800 or Glyma.02G217100 or Glyma.13G084900 or Glyma.18G150000 or Glyma.13G077700 or Glyma.03G112900 or Glyma.05G152100 or Glyma.08G108900 | -
GLYOHMETRANS-RXN:NIL | L-Serine + Tetrahydrofolate <=> METHYLENE-THF + H2O + Glycine | compartment p1 | 2.1.2.1 | Glyma.15G090000 or Glyma.15G089900 or Glyma.08G187800 or Glyma.12G170300 or Glyma.13G222300 or Glyma.04G254300 or Glyma.12G159200 or Glyma.09G202000 or Glyma.08G274400 or Glyma.16G108100 or Glyma.14G184500 or Glyma.06G107800 or Glyma.02G217100 or Glyma.13G084900 or Glyma.18G150000 or Glyma.13G077700 or Glyma.03G112900 or Glyma.05G152100 or Glyma.08G108900 | -